AGORA2 Escherichia coli 2762100: Propanoate metabolism
Organism: Escherichia coli 2762100
18 reactions and 34 genes.

1. 2-Hydroxybutyrate:NAD+ Oxidoreductase (2HBO), EC 1.1.1.27
   2-Hydroxybutyrate + NAD+ <=> 2-Oxobutanoate + H+ + NADH  (cytosol)
   Genes: EC2762100_RS05325
   Rhea 36374; KEGG R01000; MetaNetX MNXR94796

2. 2-Oxobutanoate formate lyase (OBTFL), EC 2.3.1.54
   2-Oxobutanoate + CoA => Formate + Propanoyl-CoA  (cytosol)
   Genes: (EC2762100_RS07740 or EC2762100_RS27825 or EC2762100_RS03530 or EC2762100_RS20015) or EC2762100_RS07740
   MetaNetX MNXR3938

3. Acylyl-CoA reductase (ACOAR)
   H+ + NADPH + acryloyl-CoA(4-) <=> NADP+ + Propanoyl-CoA  (cytosol)
   Genes: WP_005760430.1

4. 2-Methylcitrate Synthase (MCITS), EC 2.3.3.5
   H2O + Oxaloacetate + Propanoyl-CoA => 2-methylcitrate(3-) + CoA + H+  (cytosol)
   Genes: (WP_001285927.1 or EC2762100_RS22635) or EC2762100_RS03240
   Rhea 23783; KEGG R00931; MetaNetX MNXR101417

5. 2-methylcitrate dehydratase (MCITD), EC 4.2.1.79
   2-methylcitrate(3-) => (Z)-but-2-ene-1,2,3-tricarboxylate + H2O  (cytosol)
   Genes: WP_001275859.1 or EC2762100_RS22630
   MetaNetX MNXR33677

6. 2-methylisocitrate dehydratase (MICITD), EC 4.2.1.99
   (Z)-but-2-ene-1,2,3-tricarboxylate + H2O => (2S,3R)-3-hydroxybutane-1,2,3-tricarboxylate  (cytosol)

7. methylisocitrate lyase (MCITL2), EC 4.1.3.30
   (2S,3R)-3-hydroxybutane-1,2,3-tricarboxylate <=> Pyruvate + Succinate  (cytosol)
   Genes: WP_000052206.1 or EC2762100_RS22640
   MetaNetX MNXR3442

8. Malonyl CoA pyruvate carboxytransferase (MALCOAPYRCT)
   Malonyl-CoA + Pyruvate <=> Acetyl-CoA + Oxaloacetate  (cytosol)
   Genes: WP_000013047.1 or EC2762100_RS02035
   MetaNetX MNXR14578

9. S 2 Methyl 3 oxopropanoyl CoA pyruvate carboxyltransferase (PYRCT)
   (S)-methylmalonyl-CoA(5-) + Pyruvate <=> Oxaloacetate + Propanoyl-CoA  (cytosol)
   Genes: WP_000013047.1 or EC2762100_RS02035
   MetaNetX MNXR84576

10. Propanoyl-CoA:acetyl-CoA C-acyltransferase (PPCOACAT)
   choloyl-CoA(4-) + Propanoyl-CoA <=> 3alpha,7alpha,12alpha-trihydroxy-24-oxo-5beta-cholestan-26-oyl-CoA(4-) + CoA  (cytosol)
   Genes: WP_001335915.1 or EC2762100_RS22590

11. Phosphate acetyltransferase (PTA2), EC 2.3.1.8
   phosphate + Propanoyl-CoA => CoA + Propanoyl phosphate  (cytosol)
   Genes: EC2762100_RS12330 or WP_001735556.1 or WP_000086722.1
   MetaNetX MNXR4501

12. Propionate kinase (PPAKr), EC 2.7.2.1
   ADP + Propanoyl phosphate <=> ATP + Propionate  (cytosol)
   Genes: (WP_000095707.1 or EC2762100_RS07735 or EC2762100_RS12335) or (EC2762100_RS07735 or WP_001295545.1) or (WP_001295545.1 or EC2762100_RS07735)
   MetaNetX MNXR4375

13. Acetate Coenzyme A Ligase (ADP-Forming) (ACCOAL), EC 6.2.1.13
   ATP + CoA + Propionate => ADP + phosphate + Propanoyl-CoA  (cytosol)
   Genes: (EC2762100_RS02950 or WP_000078239.1) and EC2762100_RS22625
   MetaNetX MNXR95221

14. Acetyl Coenzyme A Synthase (Propionate) (ACS2), EC 6.2.1.17
   ATP + CoA + Propionate => AMP + Propanoyl-CoA + Diphosphate  (cytosol)
   Genes: EC2762100_RS22625
   MetaNetX MNXR95222

15. 3-Hydroxypropionate Dehydrogenase (3HPPD), EC 1.1.1.59
   3-hydroxypropionate + NAD+ <=> H+ + 3-oxopropanoate + NADH  (cytosol)
   Genes: EC2762100_RS16480
   MetaNetX MNXR161

16. 3-Oxopropanoate:NADP+ oxidoreductase (decarboxylating, CoA-acetylating) (MMSAD5)
   CoA + 3-oxopropanoate + NADP+ <=> H+ + Malonyl-CoA + NADPH  (cytosol)
   Genes: EC2762100_RS06235 or WP_000799956.1
   MetaNetX MNXR8994

17. Acetoacetyl Coenzyme A:Acetate Coa-Transferase (AACOAT), EC 6.2.1.16
   Acetoacetate + ATP + CoA => Acetoacetyl-CoA + AMP + Diphosphate  (cytosol)
   Genes: unknown gene and (WP_032195175.1 or EC2762100_RS15235)
   Rhea 16120; KEGG R01357; MetaNetX MNXR95136

18. Methylmalonyl-CoA mutase (MMM2r), EC 5.4.99.2
   Succinyl-CoA <=> (R)-methylmalonyl-CoA(5-)  (cytosol)
   Genes: EC2762100_RS09265 or WP_000073248.1
   MetaNetX MNXR3604

Genes: EC2762100_RS05325, EC2762100_RS16480, WP_032195175.1, EC2762100_RS15235, EC2762100_RS02950, WP_000078239.1, EC2762100_RS22625, WP_005760430.1, WP_000013047.1, EC2762100_RS02035, WP_001275859.1, EC2762100_RS22630, WP_000052206.1, EC2762100_RS22640, WP_001285927.1, EC2762100_RS22635, EC2762100_RS03240, EC2762100_RS09265, WP_000073248.1, EC2762100_RS06235, WP_000799956.1, EC2762100_RS07740, EC2762100_RS27825, EC2762100_RS03530, EC2762100_RS20015, WP_000095707.1, EC2762100_RS07735, EC2762100_RS12335, WP_001295545.1, WP_001335915.1, EC2762100_RS22590, EC2762100_RS12330, WP_001735556.1, WP_000086722.1